Transport, Golgi membrane in Yarrowia lipolytica
Subsystem of Genome-scale model of Yarrowia lipolytica W29 (yhong075-sketch/iyali26_gem), a genome-scale metabolic model of Yarrowia lipolytica. It holds 8 reactions and 1 gene.

reaction | equation | compartment | EC | gene rule | PMID
H2O transport, cytoplasm-Golgi membrane | H2O [cytoplasm] <-> H2O [Golgi membrane] | several | - | - | -
phosphate transport, cytoplasm-Golgi membrane | phosphate [cytoplasm] <-> phosphate [Golgi membrane] | several | - | - | -
H+ transport, cytoplasm-Golgi membrane | H+_p+1 [cytoplasm] <-> H+_p+1 [Golgi membrane] | several | - | - | -
carbon dioxide transport, cytoplasm-Golgi membrane | carbon dioxide [cytoplasm] <-> carbon dioxide [Golgi membrane] | several | - | - | -
ATP transport, cytoplasm-Golgi membrane | ATP [cytoplasm] <-> ATP [Golgi membrane] | several | - | - | -
ADP transport, cytoplasm-Golgi membrane | ADP [cytoplasm] <-> ADP [Golgi membrane] | several | - | - | -
phosphatidyl-L-serine transport | phosphatidyl-L-serine [cytoplasm] <-> phosphatidyl-L-serine [Golgi membrane] | several | - | YALI1_E05004g [YALI1E05004g] | -
phosphatidylethanolamine transport | phosphatidylethanolamine [cytoplasm] <-> phosphatidylethanolamine [Golgi membrane] | several | - | YALI1_E05004g [YALI1E05004g] | -